272831.7 (emmamglass/PATHGENN), a genome-scale metabolic model of Neisseria meningitidis FAM18: subsystems with one or two reactions
The model file names no subsystems; reactions are grouped by the subsystem or pathway that their identifiers have in BiGG, VMH, KEGG or MetaCyc, so a group may be only a fragment of its pathway.
The model names genes by KEGG entries, such as nmc:NMC0936. These are probably homologs, not this organism's own genes.

C5-Branched dibasic acid metabolism
- Itaconate + ATP + CoA <-> Itaconyl-CoA + ADP + Phosphate in the cytosol. Itaconate--CoA ligase (ADP-forming) (EC 6.2.1.5), encoded by nmc:NMC0936 or nmc:NMC0935.

Biosynthesis of unsaturated fatty acids
- 3-Oxostearoyl-CoA + NADPH + H+ <-> 3-Hydroxystearoyl-CoA + NADP in the cytosol. rxn07573 (EC 1.1.1.-), encoded by nmd:NMBG2136_0298.

pyruvate fermentation to acetate and lactate I
- NAD + CoA + Pyruvate <-> NADH + CO2 + Acetyl-CoA in the cytosol. Pyruvate Dehydrogenase (EC 1.2.1.-, 1.2.1.M10, 1.2.4.1), encoded by nmd:NMBG2136_1243 or nmc:NMC0933 or nmc:NMC1280 or nmc:NMC1278 or nmq:NMBM04240196_1214.

Chloroalkane and chloroalkene degradation
- Ethyne + H2O + ATP + H+ + Reducedferredoxin <-> Ethylene + ADP + Phosphate + Oxidizedferredoxin in the cytosol. Reduced Ferredoxin:Acetylene Oxidoreductase (Atp-Hydrolysing) (EC 1.18.6.1), encoded by mmq:MmarC5_1528 or fpla:A4U99_06700.
- cis-3-Chloro-2-propene-1-ol + NAD <-> cis-3-Chloroallyl aldehyde + NADH + H+ in the cytosol. cis-3-Chloro-2-propene-1-ol:NAD+ oxidoreductase (EC 1.1.1.1), encoded by nmc:NMC0486 or nme:NMB1304 or std:SPPN_10495 or halr:EFA46_010005.

Naphthalene degradation
- (2-Naphthyl)methanol + NAD <-> 2-Naphthaldehyde + NADH + H+ in the cytosol. Alcohol:Nad+ Oxidoreductase (EC 1.1.1.1), encoded by nmc:NMC0486 or nme:NMB1304 or std:SPPN_10495 or halr:EFA46_010005.
- 1-Naphthalenemethanol + NAD <-> 1-Naphthaldehyde + NADH + H+ in the cytosol. 1-Hydroxymethylnaphthalene:Nad+ Oxidoreductase (EC 1.1.1.1), encoded by nmc:NMC0486 or nme:NMB1304 or std:SPPN_10495 or halr:EFA46_010005.

Pentose and glucuronate interconversions
- Glucose-1-phosphate + UTP <-> UDP-glucose + PPi in the cytosol. GALU (EC 2.7.7.9), encoded by nmc:NMC0581.
- D-Altronate + NAD <-> D-Tagaturonate + NADH + H+ in the cytosol. D-Altronate:NAD+ 3-oxidoreductase (EC 1.1.1.58), encoded by sbu:SpiBuddy_3010.

Ether lipid metabolism
- 1-Radyl-2-acyl-sn-glycero-3-phosphocholine + H2O <-> Carboxylic acid + 1-Alkyl-sn-glycero-3-phosphocholine + H+ in the cytosol. Plasmanylcholine 2-acylhydrolase (EC 3.1.1.4), encoded by nma:NMA2021 or nmh:NMBH4476_0457.
- Plasmenylethanolamine + H2O <-> 1-Alkenylglycerophosphoethanolamine + Carboxylic acid + H+ in the cytosol. Plasmenylethanolamine 2-acylhydrolase (EC 3.1.1.4), encoded by nma:NMA2021 or nmh:NMBH4476_0457.

D-Alanine metabolism
- L-Alanine <-> D-Alanine in the cytosol. ALAR (EC 5.1.1.1), encoded by nmd:NMBG2136_1521.
- 2 D-Alanine + ATP -> ADP + Phosphate + H+ + Ala-Ala in the cytosol. ALAALAr (EC 6.3.2.4), encoded by gme:Gmet_0415 or nmc:NMC1740.

Galactose metabolism
- UDP-glucose <-> UDP-galactose in the cytosol. 4-epimerase (EC 5.1.3.2), encoded by nmc:NMC0048 or nmn:NMCC_0086 or mbas:ALGA_1254 or nmz:NMBNZ0533_0083.

Inositol phosphate metabolism
- Inositol 1-phosphate + H2O -> L-Inositol + Phosphate in the cytosol. 1D-myo-Inositol 1-phosphate phosphohydrolase (EC 3.1.3.25), encoded by nmp:NMBB_1491 or nmc:NMC1898.
- Inositol 4-phosphate + H2O -> Phosphate + L-Inositol in the cytosol. 1D-myo-Inositol 4-phosphate phosphohydrolase (EC 3.1.3.25), encoded by nmp:NMBB_1491 or nmc:NMC1898.

Glycerolipid metabolism
- Phosphatidylglycerol + Diglucosyl-diacylglycerol <-> Glycerophosphoglycoglycerolipid + 1,2-Diacyl-sn-glycerol in the cytosol. Phosphatidylglycerol:Membrane-Derived-Oligosaccharide-D-Glucose Glycerophosphotransferase (EC 2.7.8.20), encoded by rxy:Rxyl_0854 or hsd:SD1D_2114.
- 1,2-Diacyl-sn-glycerol + ATP <-> 1,2-diacyl-sn-glycerol 3-phosphate + ADP + H+ in the cytosol. ATP:1,2-diacylglycerol 3-phosphotransferase (EC 2.7.1.107), encoded by nmp:NMBB_1782 or apr:Apre_0330.

Aminoacyl-tRNA biosynthesis
- Glu-tRNA(Gln) + H2O + ATP + L-Glutamine <-> Gln-tRNA(Gln) + ADP + Phosphate + L-Glutamate + H+ in the cytosol. Glu-Trna(Gln):L-Glutamine Amido-Ligase(Adp-Forming) (EC 6.3.5.7), encoded by nmc:NMC1293 or nmc:NMC1291 or nmc:NMC1290.
- Asn-tRNA(Asn) + ADP + Phosphate + L-Glutamate + 2 H+ <-> Asp-tRNA(Asn) + H2O + ATP + L-Glutamine in the cytosol. Asp-tRNA(Asn):L-glutamine amido-ligase (ADP-forming) (EC 6.3.5.6), encoded by nmc:NMC1293 or nmc:NMC1291 or nmc:NMC1290.

superpathway of cytosolic glycolysis (plants), pyruvate dehydrogenase and TCA cycle
- NAD + CoA + 2-Oxoglutarate <-> NADH + CO2 + Succinyl-CoA in the cytosol. 2-Oxoglutarate dehydrogenase complex (EC 1.2.1.M9, 1.2.4.2, 1.8.1.4), encoded by nmc:NMC0931 or nmc:NMC0933 or nmc:NMC1280 or nmq:NMBM04240196_1214 or nmc:NMC0932.

Carbon fixation in photosynthetic organisms
- D-fructose-6-phosphate + Glyceraldehyde3-phosphate <-> D-Xylulose5-phosphate + D-Erythrose4-phosphate in the cytosol. Transketolase, Putative (EC 2.2.1.1), encoded by nmp:NMBB_1097.
- Glycerone-phosphate + D-Erythrose4-phosphate <-> Sedoheptulose 1,7-bisphosphate in the cytosol. Sedoheptulose 1,7-Bisphosphate D-Glyceraldehyde-3-Phosphate-Lyase (EC 4.1.2.-, 4.1.2.13), encoded by nmd:NMBG2136_0351.

molybdenum cofactor biosynthesis
- Molybdopterin + ATP <-> 5'-O-{[({[(5aR,8R,9aR)-2-amino-4-oxo-6-sulfanyl-7-sulfido-3,5,5a,8,9a,10-hexahydro-4H-pyrano[3,2-g]pteridin-8-yl]methoxy}phosphinato)oxy]phosphinato}adenosine + PPi in the cytosol. ATP:molybdopterin adenylyltransferase (EC 2.7.7.75), encoded by rpne:NCTC8284_03738.
- Molybdate + 5'-O-{[({[(5aR,8R,9aR)-2-amino-4-oxo-6-sulfanyl-7-sulfido-3,5,5a,8,9a,10-hexahydro-4H-pyrano[3,2-g]pteridin-8-yl]methoxy}phosphinato)oxy]phosphinato}adenosine + H+ <-> Mo-molybdopterin + H2O + AMP in the cytosol. Adenylyl-Molybdopterin:Molybdate Molybdate Transferase (Amp-Forming) (EC 2.10.1.1), encoded by iva:Isova_2221 or jlv:G3257_23770 or aai:AARI_04680.

superpathway of seleno-compound metabolism
- O-Acetyl-L-serine + Selenide <-> Selenocysteine + Acetate in the cytosol. O3-Acetyl-L-serine acetate-lyase (adding hydrogen sulfide) (EC 2.5.1.47), encoded by nme:NMB0763 or pfla:Pflav_073950.

unsaturated, even numbered fatty acid beta-oxidation
- 3-Hydroxybutanoyl-CoA <-> H2O + Crotonyl-CoA in the cytosol. Atech2 (EC 4.2.1.119, 4.2.1.17, 4.2.1.55), encoded by dex:HWD60_13890.

Styrene degradation
- Acrylamide + H2O -> Acrylate + NH3 in the cytosol. Acrylamidase (EC 3.5.1.4), encoded by vei:Veis_0353 or lagg:B0E33_10030.
- NH3 + PACT -> Benzyl cyanide + 2 H2O + H+ in the cytosol. NIT2 (NITRILASE 2) (EC 3.5.5.1), encoded by pse:NH8B_1273.

Arachidonic acid metabolism
- 15(S)-HPETE + 2 GSH -> Oxidized glutathione + 15(S)-HETE + H2O in the cytosol. Glutathione: 15-HPETE oxidoreductase (EC 1.11.1.9), encoded by nmh:NMBH4476_0605.
- 5(S)-HPETE + 2 GSH -> 5-HETE + H2O + Oxidized glutathione in the cytosol. Glutathione: 5-HPETE oxidoreductase (EC 1.11.1.9), encoded by nmh:NMBH4476_0605.

Limonene and pinene degradation
- (4S,7R)-4-Isopropenyl-7-methyl-2-oxo-oxepanone + H2O -> (3S)-6-Hydroxy-3-isopropenyl-heptanoate + H+ in the cytosol. 4-isopropenyl-7-methyloxepan-2-one lactonohydrolase (EC 3.1.1.83), encoded by lmoi:VV02_08280.

Caprolactam degradation
- 2-Oxepanone + H2O -> 6-Hydroxyhexanoate + H+ in the cytosol. epsilon-Caprolactone lactonohydrolase (EC 3.1.1.-, 3.1.1.17), encoded by lmoi:VV02_08280.

Glycosphingolipid biosynthesis - ganglio series
- GM2 + H2O <-> N-Acetyl-beta-D-galactosamine + GM3 in the cytosol. N-Acetyl-D-galactosaminyl-(N-acetylneuraminyl)-D-galactosyl-D- glucosylceramide N-acetylhexosaminohydrolase (EC 3.2.1.52), encoded by fls:GLV81_17580 or gdj:Gdia_1396.

enterobacterial common antigen biosynthesis
- UDP-N-acetylglucosamine + Undecaprenylphosphate <-> Undecaprenyl diphospho N-acetyl-glucosamine + UMP in the cytosol. Udp-N-Acetyl-D-Glucosamine:Undecaprenyl-Phosphate N-Acetyl-D-Glucosamine Phosphotransferase (EC 2.7.8.33), encoded by gur:Gura_3046.

glycerol degradation V
- Glycerone + Phosphoenolpyruvate -> Pyruvate + Glycerone-phosphate in the cytosol. Phosphoenolpyruvate:glycerone phosphotransferase (EC 2.7.1.121), encoded by plap:EAO79_14435.

Butirosin and neomycin biosynthesis
- FMNH2 + NAD <-> NADH + FMN + H+ in the cytosol. FMNH2:NAD+ oxidoreductase (EC 1.5.1.-, 1.5.1.29, 1.5.1.39), encoded by nmc:NMC0375 or lje:BUE77_07795.

Kdo transfer to lipid IVA III (Chlamydia)
- CMP-KDO + kdo2-lipid iva <-> Kdo3-lipid IVA + CMP + H+ in the cytosol. Cmp-3-Deoxy-D-Manno-Oct-2-Ulosonate:(Kdo)2-Lipid Iva 3-Deoxy-D-Manno-Oct-2-Ulosonate Transferase [(2->8) Glycosidic Bond-Forming] (EC 2.4.99.14), encoded by nmc:NMC2152 or hor:Hore_18890.

superpathway of (Kdo)2-lipid A biosynthesis
- D-Ribulose5-phosphate <-> D-Arabinose5-phosphate in the cytosol. D-Arabinose-5-Phosphate Aldose-Ketose-Isomerase (EC 5.3.1.13), encoded by nmc:NMC1816.

Butanoate metabolism
- BDOH + NAD <-> ACTN + NADH + H+ in the cytosol. (R,R)-Butane-2,3-diol:NAD+ oxidoreductase (EC 1.1.1.4), encoded by nmp:NMBB_0667.
- (-)-acetoin + NAD <-> DTYL + NADH + H+ in the cytosol. (R)-Acetoin:NAD+ oxidoreductase (EC 1.1.1.303), encoded by nmp:NMBB_0667.

Sphingolipid metabolism
- Cerebroside + 5-acetamido-3,5-dideoxy-D-glycero-beta-D-galacto-non-2-ulopyranosonate <-> GM4 + H2O in the cytosol. Acylneuraminyl hydrolase (EC 3.2.1.18), encoded by fcl:A4G17_07460.

Lipoic acid metabolism
- Apoprotein + Octanoyl-ACP <-> Protein N6-(octanoyl)lysine + H+ + ACP in the cytosol. octanoyl-[acp]:protein N6-octanoyltransferase (EC 2.3.1.181), encoded by nmi:NMO_1023.

cyanate degradation
- H+ + H2CO3 <-> H2O + CO2 in the cytosol. Carbonic acid hydro-lyase (EC 4.2.1.1), encoded by nme:NMB2025.

Lysine degradation
- 5-Oxopentanoate + H2O + NAD <-> Glutarate + NADH + 2 H+ in the cytosol. glutarate-semialdehyde:NAD+ oxidoreductase (EC 1.2.1.20), encoded by nmc:NMC1423.

Biosynthesis of type II polyketide backbone
- 7,9,12-Octaketide intermediate 2 <-> 7,9,12-Octaketide intermediate 3 + 2 H2O in the cytosol. R09265 (EC 4.2.1.-), encoded by cai:Caci_3550.

L-methionine biosynthesis IV (archaea)
- 2 Reduced-ferredoxins + 3 H+ + H2S + L-Aspartate4-semialdehyde <-> 2 Oxidized-ferredoxins + H2O + Homocysteine in the cytosol. rxn41427_c (EC 2.8.1.m), no gene assigned.

glycolate degradation II
- H+ + 6 Glycolate -> 4 H2O + 2 CO2 + Acetate + 2 Succinate in the cytosol. RXN-1744, no gene assigned.

iron reduction and absorption
- 2 Fe2+ [extracellular] <-> 2 Fe2+ [cytosol]. RXN-9458.ce, no gene assigned.

L-lysine biosynthesis I
- Pyruvate + L-Aspartate4-semialdehyde -> Dihydrodipicolinate + 2 H2O + H+ in the cytosol. L-Aspartate-4-Semialdehyde Hydro-Lyase (Adding Pyruvate And Cyclizing) (EC 4.2.1.52), no gene assigned.

pyoverdine I biosynthesis
- 2 N5-formyl-N5-hydroxy-L-ornithine + L-Glutamate + L-Lysine + L-Arginine + 2 L-Serine + L-Tyrosine + 2 L-Threonine + L-2,4-Diaminobutyrate <-> ferribactin + 12 H2O in the cytosol. RXN-11126, no gene assigned.
- 11 ATP + L-Glutamate + L-Lysine + L-Arginine + 2 L-Serine + L-Tyrosine + 2 L-Threonine + L-2,4-Diaminobutyrate + 2 N5-formyl-N5-hydroxy-L-ornithine <-> H2O + 11 PPi + 11 AMP + 22 H+ + ferribactin in the cytosol. rxn42091_c, no gene assigned.

assimilatory sulfate reduction II
- 3 H2O + H2S + 6 Oxidized-ferredoxins <-> 6 H+ + Sulfite + 6 Reduced-ferredoxins in the cytosol. SULFITE-REDUCTASE-FERREDOXIN-RXN (EC 1.8.7.1), no gene assigned.

1,3-propanediol biosynthesis (engineered)
- D-Glucose [extracellular] + H+ [extracellular] <-> D-Glucose [cytosol] + H+ [cytosol]. D-glucose transport in via proton symport, no gene assigned.